# Biosynthesis of secondary metabolites - Halomonas qaidamensis (part 2 of 3)
KEGG pathway hqd01110
Organism: Halomonas qaidamensis (Prokaryotes > Bacteria > other Gammaproteobacteria > Halomonas)
Derived from the reference map by orthology, which does not show that the pathway is active here.

C5 isoprenoid biosynthesis, non-mevalonate pathway (module M00096, partly present):
Step 3: 2-C-Methyl-D-erythritol 4-phosphate <=> 4-(Cytidine 5'-diphospho)-2-C-methyl-D-erythritol. 2-C-Methyl-D-erythritol 4-phosphate + CTP <=> 4-(Cytidine 5'-diphospho)-2-C-methyl-D-erythritol + Diphosphate (R05633, EC 2.7.7.60). Catalysed by 2-C-methyl-D-erythritol 4-phosphate cytidylyltransferase: ispD (K1Y77_12995).
Step 4: 4-(Cytidine 5'-diphospho)-2-C-methyl-D-erythritol <=> 2-Phospho-4-(cytidine 5'-diphospho)-2-C-methyl-D-erythritol. 4-(Cytidine 5'-diphospho)-2-C-methyl-D-erythritol + ATP <=> 2-Phospho-4-(cytidine 5'-diphospho)-2-C-methyl-D-erythritol + ADP (R05634, EC 2.7.1.148). Catalysed by 4-diphosphocytidyl-2-C-methyl-D-erythritol kinase: ispE (K1Y77_05485).
Step 5: 2-Phospho-4-(cytidine 5'-diphospho)-2-C-methyl-D-erythritol <=> 2-C-Methyl-D-erythritol 2,4-cyclodiphosphate. 2-Phospho-4-(cytidine 5'-diphospho)-2-C-methyl-D-erythritol <=> 2-C-Methyl-D-erythritol 2,4-cyclodiphosphate + CMP (R05637, EC 4.6.1.12). Catalysed by 2-C-methyl-D-erythritol 2,4-cyclodiphosphate synthase: ispF (K1Y77_12990).
Step 6: 2-C-Methyl-D-erythritol 2,4-cyclodiphosphate <=> 1-Hydroxy-2-methyl-2-butenyl 4-diphosphate. 2-C-Methyl-D-erythritol 2,4-cyclodiphosphate + 2 Reduced ferredoxin <=> 1-Hydroxy-2-methyl-2-butenyl 4-diphosphate + H2O + 2 Oxidized ferredoxin (R08689, EC 1.17.7.1). Catalysed by (E)-4-hydroxy-3-methylbut-2-enyl-diphosphate synthase: ispG (K1Y77_03160). Alternatively: 1-Hydroxy-2-methyl-2-butenyl 4-diphosphate + H2O + Oxidized flavodoxin <=> 2-C-Methyl-D-erythritol 2,4-cyclodiphosphate + Reduced flavodoxin (R10859, EC 1.17.7.3). Catalysed by (E)-4-hydroxy-3-methylbut-2-enyl-diphosphate synthase: ispG.
Step 7: 1-Hydroxy-2-methyl-2-butenyl 4-diphosphate <=> Isopentenyl diphosphate. 1-Hydroxy-2-methyl-2-butenyl 4-diphosphate + 2 Reduced ferredoxin + 2 H+ <=> Isopentenyl diphosphate + 2 Oxidized ferredoxin + H2O (R05884, EC 1.17.7.4). Catalysed by 4-hydroxy-3-methylbut-2-en-1-yl diphosphate reductase: ispH (K1Y77_15550).
Step 8: Isopentenyl diphosphate <=> Dimethylallyl diphosphate. Reaction R01123. No gene is listed for this step.

Lysine biosynthesis, DAP aminotransferase pathway, aspartate => lysine (module M00527, partly present):
Step 1: L-Aspartate <=> 4-Phospho-L-aspartate. Reaction R00480 (K1Y77_03545), as in step 1 of module M00018.
Step 2: 4-Phospho-L-aspartate <=> L-Aspartate 4-semialdehyde. Reaction R02291 (asd), as in step 2 of module M00018.
Step 3: L-Aspartate 4-semialdehyde <=> (2S,4S)-4-Hydroxy-2,3,4,5-tetrahydrodipicolinate. L-Aspartate 4-semialdehyde + Pyruvate <=> (2S,4S)-4-Hydroxy-2,3,4,5-tetrahydrodipicolinate + H2O (R10147, EC 4.3.3.7). Catalysed by 4-hydroxy-tetrahydrodipicolinate synthase: K1Y77_12110, dapA (K1Y77_13690).
Step 4: (2S,4S)-4-Hydroxy-2,3,4,5-tetrahydrodipicolinate <=> 2,3,4,5-Tetrahydrodipicolinate. 2,3,4,5-Tetrahydrodipicolinate + NAD+ + H2O <=> (2S,4S)-4-Hydroxy-2,3,4,5-tetrahydrodipicolinate + NADH + H+ (R04198, EC 1.17.1.8). Catalysed by 4-hydroxy-tetrahydrodipicolinate reductase: dapB (K1Y77_01415). Alternatively: 2,3,4,5-Tetrahydrodipicolinate + NADP+ + H2O <=> (2S,4S)-4-Hydroxy-2,3,4,5-tetrahydrodipicolinate + NADPH + H+ (R04199, EC 1.17.1.8). Catalysed by 4-hydroxy-tetrahydrodipicolinate reductase: dapB.
Step 5: 2,3,4,5-Tetrahydrodipicolinate <=> LL-2,6-Diaminoheptanedioate. Reaction R07613. No gene is listed for this step.
Step 6: LL-2,6-Diaminoheptanedioate <=> meso-2,6-Diaminoheptanedioate (R02735, EC 5.1.1.7). Catalysed by diaminopimelate epimerase: dapF (K1Y77_16500).
Step 7: meso-2,6-Diaminoheptanedioate <=> L-Lysine. meso-2,6-Diaminoheptanedioate <=> L-Lysine + CO2 (R00451, EC 4.1.1.20). Catalysed by diaminopimelate decarboxylase: lysA (K1Y77_16505).

Ornithine-ammonia cycle (module M00978, partly present):
Step 1: Ammonia <=> L-Glutamine. ATP + L-Glutamate + Ammonia <=> ADP + Orthophosphate + L-Glutamine (R00253, EC 6.3.1.2). Catalysed by glutamine synthetase: glnA (K1Y77_01165), K1Y77_14090.
Step 2: L-Glutamine <=> Carbamoyl phosphate. 2 ATP + L-Glutamine + HCO3- + H2O <=> 2 ADP + Orthophosphate + L-Glutamate + Carbamoyl phosphate (R00575, EC 6.3.5.5). Catalysed by carbamoyl-phosphate synthase large subunit: carB (K1Y77_01425); carbamoyl-phosphate synthase small subunit: carA (K1Y77_01420).
Step 3: Carbamoyl phosphate <=> L-Citrulline. Carbamoyl phosphate + L-Ornithine <=> Orthophosphate + L-Citrulline (R01398, EC 2.1.3.3). Catalysed by ornithine carbamoyltransferase: argF (K1Y77_05855).
Step 4: L-Citrulline <=> N-(L-Arginino)succinate. ATP + L-Citrulline + L-Aspartate <=> AMP + Diphosphate + N-(L-Arginino)succinate (R01954, EC 6.3.4.5). Catalysed by argininosuccinate synthase: K1Y77_09090.
Step 5: N-(L-Arginino)succinate <=> L-Arginine. N-(L-Arginino)succinate <=> Fumarate + L-Arginine (R01086, EC 4.3.2.1). Catalysed by argininosuccinate lyase: argH (K1Y77_16515).
Step 6: L-Arginine <=> CO2 + Ammonia. Reaction R13308. No gene is listed for this step.

C10-C20 isoprenoid biosynthesis, bacteria (module M00364, partly present):
Step 1: Dimethylallyl diphosphate + Isopentenyl diphosphate <=> Geranyl diphosphate. Dimethylallyl diphosphate + Isopentenyl diphosphate <=> Diphosphate + Geranyl diphosphate (R01658, EC 2.5.1.1). Catalysed by geranylgeranyl diphosphate synthase, type II: ispA (K1Y77_15355).
Step 2: Geranyl diphosphate + Isopentenyl diphosphate <=> trans,trans-Farnesyl diphosphate. Geranyl diphosphate + Isopentenyl diphosphate <=> Diphosphate + trans,trans-Farnesyl diphosphate (R02003, EC 2.5.1.10). Catalysed by geranylgeranyl diphosphate synthase, type II: ispA.
Step 3: trans,trans-Farnesyl diphosphate + Isopentenyl diphosphate <=> Geranylgeranyl diphosphate. trans,trans-Farnesyl diphosphate + Isopentenyl diphosphate <=> Diphosphate + Geranylgeranyl diphosphate (R02061, EC 2.5.1.29). Catalysed by geranylgeranyl diphosphate synthase, type II: ispA.

Tyrosine biosynthesis, chorismate => arogenate => tyrosine (module M00040, partly present):
Step 1: Chorismate <=> Prephenate (R01715, EC 5.4.99.5). Catalysed by chorismate mutase / prephenate dehydratase: pheA (K1Y77_08970).
Step 2: Prephenate <=> L-Arogenate. Reaction R01731. No gene is listed for this step.
Step 3: L-Arogenate <=> L-Tyrosine. L-Arogenate + NAD+ <=> L-Tyrosine + CO2 + NADH + H+ (R00732, EC 1.3.1.43). Catalysed by cyclohexadieny/prephenate dehydrogenase / 3-phosphoshikimate 1-carboxyvinyltransferase: K1Y77_08965.

Further reactions:
  3-Oxo-OPC8-CoA <=> OPC6-CoA. OPC6-CoA + Acetyl-CoA <=> CoA + 3-Oxo-OPC8-CoA (R07891, EC 2.3.1.16). Catalysed by acetyl-CoA acyltransferase: K1Y77_01300, fadA (K1Y77_06185).
  3-Oxo-OPC6-CoA <=> OPC4-CoA. OPC4-CoA + Acetyl-CoA <=> CoA + 3-Oxo-OPC6-CoA (R07895, EC 2.3.1.16). Catalysed by acetyl-CoA acyltransferase: K1Y77_01300, fadA.
  3-Oxo-OPC4-CoA <=> (+)-7-Isojasmonic acid CoA. (+)-7-Isojasmonic acid CoA + Acetyl-CoA <=> CoA + 3-Oxo-OPC4-CoA (R07899, EC 2.3.1.16). Catalysed by acetyl-CoA acyltransferase: K1Y77_01300, fadA.
  Acetyl-CoA <=> Acetoacetyl-CoA. 2 Acetyl-CoA <=> CoA + Acetoacetyl-CoA (R00238, EC 2.3.1.16, 2.3.1.9). Catalysed by acetyl-CoA C-acetyltransferase: K1Y77_01520, K1Y77_06040, bktB (K1Y77_06140); acetyl-CoA acyltransferase: K1Y77_01300, fadA.
  trans-Anhydromevalonate 5-phosphate <=> Isopentenyl phosphate. trans-Anhydromevalonate 5-phosphate <=> Isopentenyl phosphate + CO2 (R12895, EC 4.1.1.126). Catalysed by flavin prenyltransferase: K1Y77_06955.
  2-Phosphoglycolate <=> Glycolate. 2-Phosphoglycolate + H2O <=> Glycolate + Orthophosphate (R01334, EC 3.1.3.18). Catalysed by phosphoglycolate phosphatase: K1Y77_05670, K1Y77_09910.
  Glycolate + Oxygen <=> Glyoxylate + Hydrogen peroxide (R00475, EC 1.1.3.15). Catalysed by glycolate dehydrogenase FAD-linked subunit: glcD (K1Y77_13430); glycolate dehydrogenase FAD-binding subunit: glcE (K1Y77_13435); glycolate dehydrogenase iron-sulfur subunit: glcF (K1Y77_13440).
  Hydrogen peroxide <=> Oxygen. 2 Hydrogen peroxide <=> Oxygen + 2 H2O (R00009, EC 1.11.1.6). Catalysed by catalase: K1Y77_04750.
  Glycine <=> L-Serine. 5,10-Methylenetetrahydrofolate + Glycine + H2O <=> Tetrahydrofolate + L-Serine (R00945, EC 2.1.2.1). Catalysed by glycine hydroxymethyltransferase: K1Y77_11590.
  Hydroxypyruvate <=> D-Glycerate. D-Glycerate + NAD+ <=> Hydroxypyruvate + NADH + H+ (R01388, EC 1.1.1.29). Catalysed by glycerate dehydrogenase: K1Y77_08580.
  Glycine <=> Ammonia. Glycine + Tetrahydrofolate + NAD+ <=> 5,10-Methylenetetrahydrofolate + Ammonia + CO2 + NADH + H+ (R01221, EC 1.4.1.27). Catalysed by glycine cleavage system P protein (glycine dehydrogenase): gcvP (K1Y77_08770); dihydrolipoyl dehydrogenase: lpdA (K1Y77_04825), K1Y77_15060; glycine cleavage system T protein (aminomethyltransferase): gcvT (K1Y77_08755); glycine cleavage system H protein: gcvH (K1Y77_08765).
  Demethylmenaquinol <=> Menaquinol. Demethylmenaquinol + S-Adenosyl-L-methionine <=> Menaquinol + S-Adenosyl-L-homocysteine (R09736, EC 2.1.1.163). Catalysed by demethylmenaquinone methyltransferase / 2-methoxy-6-polyprenyl-1,4-benzoquinol methylase: ubiE.
  D-Mannose 6-phosphate <=> D-Mannose 1-phosphate (R01818, EC 5.4.2.8). Catalysed by phosphomannomutase / phosphoglucomutase: K1Y77_02280.
  D-Mannose 1-phosphate <=> GDP-mannose. GTP + D-Mannose 1-phosphate <=> Diphosphate + GDP-mannose (R00885, EC 2.7.7.13). Catalysed by mannose-1-phosphate guanylyltransferase: K1Y77_04500.
  Uroporphyrinogen III <=> Precorrin 2. 2 S-Adenosyl-L-methionine + Uroporphyrinogen III <=> 2 S-Adenosyl-L-homocysteine + Precorrin 2 (R03194, EC 2.1.1.107). Catalysed by uroporphyrin-III C-methyltransferase: cobA (K1Y77_04090), cobA (K1Y77_07305); uroporphyrin-III C-methyltransferase: K1Y77_16535.
  Anthraniloyl-CoA <=> 2-Methylquinolin-4-ol. Anthraniloyl-CoA + 2 Malonyl-CoA <=> 2-Methylquinolin-4-ol + 3 CO2 + 3 CoA (R12049, EC 2.3.1.-). Catalysed by acyl carrier protein: acpP (K1Y77_09870).
  Indoleglycerol phosphate <=> Indole. Indoleglycerol phosphate <=> Indole + D-Glyceraldehyde 3-phosphate (R02340, EC 4.2.1.20). Catalysed by tryptophan synthase alpha chain: trpA; tryptophan synthase beta chain: trpB.
  L-Methionine <=> S-Adenosyl-L-methionine. Orthophosphate + Diphosphate + S-Adenosyl-L-methionine <=> ATP + L-Methionine + H2O (R00177, EC 2.5.1.6). Catalysed by S-adenosylmethionine synthetase: metK (K1Y77_00270).
  L-Serine <=> O-Acetyl-L-serine. L-Serine + Acetyl-CoA <=> O-Acetyl-L-serine + CoA (R00586, EC 2.3.1.30). Catalysed by serine O-acetyltransferase: cysE (K1Y77_03200).
  Prephenate <=> Phenylpyruvate. Prephenate <=> Phenylpyruvate + H2O + CO2 (R01373, EC 4.2.1.51). Catalysed by chorismate mutase / prephenate dehydratase: pheA.
  Phenylpyruvate <=> L-Phenylalanine. L-Phenylalanine + 2-Oxoglutarate <=> Phenylpyruvate + L-Glutamate (R00694, EC 2.6.1.1, 2.6.1.9). Catalysed by aspartate aminotransferase: K1Y77_07290; histidinol-phosphate aminotransferase: hisC, K1Y77_03280.
  L-Arogenate <=> L-Phenylalanine. L-Arogenate <=> L-Phenylalanine + H2O + CO2 (R00691, EC 4.2.1.51). Catalysed by chorismate mutase / prephenate dehydratase: pheA.
  L-Glutamate + L-Cysteine => gamma-L-Glutamyl-L-cysteine. ATP + L-Glutamate + L-Cysteine <=> ADP + Orthophosphate + gamma-L-Glutamyl-L-cysteine (R00894, EC 6.3.2.2). Catalysed by glutamate---cysteine ligase: gshA (K1Y77_11400).
  trans,trans-Farnesyl diphosphate <=> di-trans,poly-cis-Undecaprenyl diphosphate. trans,trans-Farnesyl diphosphate + 8 Isopentenyl diphosphate <=> di-trans,poly-cis-Undecaprenyl diphosphate + 8 Diphosphate (R06447, EC 2.5.1.31). Catalysed by undecaprenyl diphosphate synthase: uppS (K1Y77_13965).
  trans,trans-Farnesyl diphosphate <=> all-trans-Octaprenyl diphosphate. trans,trans-Farnesyl diphosphate + 5 Isopentenyl diphosphate <=> all-trans-Octaprenyl diphosphate + 5 Diphosphate (R09248, EC 2.5.1.90). Catalysed by octaprenyl-diphosphate synthase: ispB (K1Y77_16120).
  Acyl-carrier protein + Malonyl-CoA <=> Malonyl-[acyl-carrier protein]. Malonyl-CoA + Acyl-carrier protein <=> CoA + Malonyl-[acyl-carrier protein] (R01626, EC 2.3.1.39). Catalysed by [acyl-carrier-protein] S-malonyltransferase: fabD (K1Y77_09880).
  Acetyl-CoA <=> Malonyl-CoA. ATP + Acetyl-CoA + HCO3- <=> ADP + Orthophosphate + Malonyl-CoA (R00742, EC 6.4.1.2). Catalysed by acetyl-CoA carboxylase, biotin carboxylase subunit: accC (K1Y77_09125); acetyl-CoA carboxylase carboxyl transferase subunit alpha: accA (K1Y77_13905); acetyl-CoA carboxylase carboxyl transferase subunit beta: accD (K1Y77_07240); acetyl-CoA carboxylase biotin carboxyl carrier protein: accB (K1Y77_09120).
  Acetaldehyde <=> Acetate. Acetaldehyde + NAD+ + H2O <=> Acetate + NADH + H+ (R00710, EC 1.2.1.3). Catalysed by alcohol / (R,R)-butanediol / aldehyde dehydrogenase: K1Y77_04390.
  Acetate <=> Acetyl-CoA. ATP + Acetate + CoA <=> AMP + Diphosphate + Acetyl-CoA (R00235, EC 6.2.1.1). Catalysed by acetyl-CoA synthetase: K1Y77_06050, acs (K1Y77_13575).
  Propanoyl-CoA + Acetyl-CoA <=> 2-Methylacetoacetyl-CoA. Propanoyl-CoA + Acetyl-CoA <=> CoA + 2-Methylacetoacetyl-CoA (R00927, EC 2.3.1.16). Catalysed by acetyl-CoA acyltransferase: K1Y77_01300, fadA.
  Acetaldehyde <=> Acetate. Acetaldehyde + NADP+ + H2O <=> Acetate + NADPH + H+ (R00711, EC 1.2.1.-). Catalysed by aldehyde dehydrogenase: K1Y77_13270.
  Malonyl-CoA <=> Dodecanoyl-[acyl-carrier protein]. Malonyl-CoA + Acetyl-CoA <=> Dodecanoyl-[acyl-carrier protein] (R11671). Catalysed by 3-oxoacyl-[acyl-carrier protein] reductase: K1Y77_09190, fabG (K1Y77_09875); enoyl-[acyl-carrier protein] reductase I: fabI (K1Y77_09230); [acyl-carrier-protein] S-malonyltransferase: fabD.
  L-Aspartate <=> Oxaloacetate. L-Aspartate + 2-Oxoglutarate <=> Oxaloacetate + L-Glutamate (R00355, EC 2.6.1.1). Catalysed by aspartate aminotransferase: K1Y77_07290.
  Oxaloacetate <=> Phosphoenolpyruvate. ATP + Oxaloacetate <=> ADP + Phosphoenolpyruvate + CO2 (R00341, EC 4.1.1.49). Catalysed by phosphoenolpyruvate carboxykinase (ATP): K1Y77_11415.
  Pyruvate <=> Phosphoenolpyruvate. ATP + Pyruvate + H2O <=> AMP + Phosphoenolpyruvate + Orthophosphate (R00199, EC 2.7.9.2). Catalysed by pyruvate, water dikinase: ppsA (K1Y77_07485).
  Pyruvate <=> Phosphoenolpyruvate. ATP + Pyruvate <=> ADP + Phosphoenolpyruvate (R00200, EC 2.7.1.40). Catalysed by pyruvate kinase: pyk (K1Y77_06490), pyk (K1Y77_13360).
  Pyruvate <=> Acetyl-CoA. Pyruvate + CoA + NAD+ <=> Acetyl-CoA + CO2 + NADH + H+ (R00209, EC 1.2.1.104). Catalysed by pyruvate dehydrogenase E1 component: aceE (K1Y77_06445), aceE (K1Y77_13615); dihydrolipoyl dehydrogenase: lpdA, K1Y77_15060; pyruvate dehydrogenase E2 component (dihydrolipoyllysine-residue acetyltransferase): aceF (K1Y77_06440), aceF (K1Y77_13610).
  4-Coumarate <=> 4-Hydroxystyrene. 4-Coumarate <=> 4-Hydroxystyrene + CO2 (R02952, EC 4.1.1.102). Catalysed by flavin prenyltransferase: K1Y77_06955.
  Sinapyl alcohol <=> Syringyl lignin (R03919, EC 1.11.1.21). Catalysed by catalase-peroxidase: katG (K1Y77_14310).
  L-Tyrosine <=> 3-(4-Hydroxyphenyl)pyruvate. L-Tyrosine + 2-Oxoglutarate <=> 3-(4-Hydroxyphenyl)pyruvate + L-Glutamate (R00734, EC 2.6.1.1, 2.6.1.9). Catalysed by aspartate aminotransferase: K1Y77_07290; histidinol-phosphate aminotransferase: hisC, K1Y77_03280.
  Coniferyl alcohol <=> Guaiacyl lignin (R02596, EC 1.11.1.21). Catalysed by catalase-peroxidase: katG.
  4-Coumaryl alcohol <=> p-Hydroxyphenyl lignin (R04007, EC 1.11.1.21). Catalysed by catalase-peroxidase: katG.
  Dimethylallyl diphosphate <=> tRNA containing 6-isopentenyladenosine. Dimethylallyl diphosphate + tRNA adenine <=> Diphosphate + tRNA containing 6-isopentenyladenosine (R01122, EC 2.5.1.75). Catalysed by tRNA dimethylallyltransferase: miaA (K1Y77_10410).
  Dimethylallyl diphosphate <=> 1-Hydroxy-2-methyl-2-butenyl 4-diphosphate. Dimethylallyl diphosphate + 2 Oxidized ferredoxin + H2O <=> 1-Hydroxy-2-methyl-2-butenyl 4-diphosphate + 2 Reduced ferredoxin + 2 H+ (R08210, EC 1.17.7.4). Catalysed by 4-hydroxy-3-methylbut-2-en-1-yl diphosphate reductase: ispH.
  Menaquinone <=> Menaquinol. Menaquinone + H+ + NADH <=> Menaquinol + NAD+ (R02964, EC 1.6.5.2). Catalysed by NAD(P)H dehydrogenase (quinone): wrbA (K1Y77_08360), wrbA (K1Y77_11945).
  Phylloquinol <=> Phylloquinone. Phylloquinone + NADH + H+ <=> Phylloquinol + NAD+ (R03816, EC 1.6.5.2). Catalysed by NAD(P)H dehydrogenase (quinone): wrbA.
  Diacetyl <=> (S)-Acetoin. Diacetyl + NADH + H+ <=> (S)-Acetoin + NAD+ (R09078, EC 1.1.1.304). Catalysed by meso-butanediol dehydrogenase / (S,S)-butanediol dehydrogenase / diacetyl reductase: K1Y77_14570.
  L-Valine <=> 3-Methyl-2-oxobutanoic acid. L-Valine + Pyruvate <=> 3-Methyl-2-oxobutanoic acid + L-Alanine (R01215, EC 2.6.1.66). Catalysed by alanine-synthesizing transaminase: K1Y77_05125.
  2-Oxoglutarate <=> Succinyl-CoA. 2-Oxoglutarate + CoA + NAD+ <=> Succinyl-CoA + CO2 + NADH + H+ (R08549, EC 1.2.1.105). Catalysed by 2-oxoglutarate dehydrogenase E1 component: K1Y77_04815; dihydrolipoyl dehydrogenase: lpdA, K1Y77_15060; 2-oxoglutarate dehydrogenase E2 component (dihydrolipoamide succinyltransferase): odhB (K1Y77_04820).
  L-Glutamate <=> 2-Oxoglutarate. 2 L-Glutamate + NADP+ <=> L-Glutamine + 2-Oxoglutarate + NADPH + H+ (R00114, EC 1.4.1.13). Catalysed by glutamate synthase (NADPH) large chain: gltB (K1Y77_03490); glutamate synthase (NADPH) small chain: K1Y77_03495.
  L-Glutamate <=> L-Glutamyl 5-phosphate. ATP + L-Glutamate <=> ADP + L-Glutamyl 5-phosphate (R00239, EC 2.7.2.11). Catalysed by glutamate 5-kinase: proB (K1Y77_16100).
  L-Glutamate <=> N-Acetyl-L-glutamate. Acetyl-CoA + L-Glutamate <=> CoA + N-Acetyl-L-glutamate (R00259, EC 2.3.1.1). Catalysed by glutamate N-acetyltransferase / amino-acid N-acetyltransferase: argJ (K1Y77_09990); amino-acid N-acetyltransferase: argA (K1Y77_03705).
  N-Acetyl-L-glutamate <=> N-Acetyl-L-glutamate 5-phosphate. ATP + N-Acetyl-L-glutamate <=> ADP + N-Acetyl-L-glutamate 5-phosphate (R02649, EC 2.7.2.8). Catalysed by acetylglutamate kinase: argB (K1Y77_02275).
  L-Glutamate + L-Aspartate 4-semialdehyde <=> 2-Oxoglutarate + L-2,4-Diaminobutanoate (R06977, EC 2.6.1.76). Catalysed by diaminobutyrate-2-oxoglutarate transaminase: ectB (K1Y77_08455).
  Uroporphyrinogen I <=> Coproporphyrinogen I. Uroporphyrinogen I <=> Coproporphyrinogen I + 4 CO2 (R04972, EC 4.1.1.37). Catalysed by uroporphyrinogen decarboxylase: hemE.
  Heme <=> Heme O. Heme + H2O + trans,trans-Farnesyl diphosphate <=> Heme O + Diphosphate (R07411, EC 2.5.1.141). Catalysed by heme o synthase: cyoE (K1Y77_04335).
  Heme O <=> Heme A. Heme O + H2O + 2 Acceptor <=> Heme A + 2 Reduced acceptor (R07412, EC 1.17.99.9). Catalysed by heme a synthase: K1Y77_07735.
  3-Phospho-D-glycerate <=> 3-Phospho-D-glyceroyl phosphate. ATP + 3-Phospho-D-glycerate <=> ADP + 3-Phospho-D-glyceroyl phosphate (R01512, EC 2.7.2.3). Catalysed by phosphoglycerate kinase: K1Y77_00245.
  3-Phospho-D-glycerate <=> 3-Phosphonooxypyruvate. 3-Phospho-D-glycerate + NAD+ <=> 3-Phosphonooxypyruvate + NADH + H+ (R01513, EC 1.1.1.95). Catalysed by D-3-phosphoglycerate dehydrogenase / 2-oxoglutarate reductase: serA (K1Y77_15345).
  L-Serine <=> Pyruvate. L-Serine <=> Pyruvate + Ammonia (R00220, EC 4.3.1.17, 4.3.1.19). Catalysed by L-serine dehydratase: K1Y77_12845; threonine dehydratase: ilvA (K1Y77_00095).
  L-Serine <=> O-Phospho-L-serine. O-Phospho-L-serine + H2O <=> L-Serine + Orthophosphate (R00582, EC 3.1.3.3). Catalysed by phosphoserine phosphatase: serB (K1Y77_10570).
  O-Phospho-L-serine <=> 3-Phosphonooxypyruvate. O-Phospho-L-serine + 2-Oxoglutarate <=> 3-Phosphonooxypyruvate + L-Glutamate (R04173, EC 2.6.1.52). Catalysed by phosphoserine aminotransferase: serC (K1Y77_08975).
  L-Cystathionine <=> L-Homocysteine. L-Cystathionine + H2O <=> L-Homocysteine + Ammonia + Pyruvate (R01286, EC 4.4.1.13). Catalysed by cysteine-S-conjugate beta-lyase: K1Y77_01720.
  L-Homocysteine <=> L-Methionine. 5-Methyltetrahydrofolate + L-Homocysteine <=> Tetrahydrofolate + L-Methionine (R00946, EC 2.1.1.13). Catalysed by 5-methyltetrahydrofolate--homocysteine methyltransferase: metH (K1Y77_08390).
  2-(2'-Methylthio)ethylmalic acid <=> 3-(2'-Methylthio)ethylmalic acid (R08620, EC 4.2.1.170). Catalysed by 3-isopropylmalate/(R)-2-methylmalate dehydratase large subunit: leuC.
  2-Oxo-5-methylthiopentanoic acid <=> Homomethionine. 2-Oxo-5-methylthiopentanoic acid + L-Amino acid <=> Homomethionine + 2-Oxo acid (R08622, EC 2.6.1.-). Catalysed by branched-chain amino acid aminotransferase: K1Y77_02900, K1Y77_03275.
  L-Homocysteine <=> L-Methionine. 5-Methyltetrahydropteroyltri-L-glutamate + L-Homocysteine <=> Tetrahydropteroyltri-L-glutamate + L-Methionine (R04405, EC 2.1.1.14). Catalysed by 5-methyltetrahydropteroyltriglutamate--homocysteine methyltransferase: metE (K1Y77_02775).
  D-Glycerate <=> 2-Phospho-D-glycerate. D-Glycerate + ATP <=> 2-Phospho-D-glycerate + ADP (R08572, EC 2.7.1.165). Catalysed by glycerate 2-kinase: K1Y77_02620; glycerate 2-kinase: K1Y77_06430.
  2-Phospho-D-glycerate <=> Phosphoenolpyruvate. 2-Phospho-D-glycerate <=> Phosphoenolpyruvate + H2O (R00658, EC 4.2.1.11). Catalysed by enolase 1/2/3: eno (K1Y77_03510).
  2-Phospho-D-glycerate <=> 3-Phospho-D-glycerate (R01518, EC 5.4.2.12). Catalysed by 2,3-bisphosphoglycerate-independent phosphoglycerate mutase: gpmI (K1Y77_00145).
  Ammonia <=> Carbamoyl phosphate. ATP + Ammonia + HCO3- <=> ADP + Carbamoyl phosphate + H2O (R00150, EC 2.7.2.2). Catalysed by carbamate kinase: K1Y77_04385.
  Ammonia <=> L-Glutamine. L-Glutamine + H2O <=> L-Glutamate + Ammonia (R00256, EC 3.5.1.2, 6.3.5.5). Catalysed by glutaminase: K1Y77_06845; carbamoyl-phosphate synthase large subunit: carB; carbamoyl-phosphate synthase small subunit: carA.
  L-Proline <=> (S)-1-Pyrroline-5-carboxylate. L-Proline + NAD+ <=> (S)-1-Pyrroline-5-carboxylate + NADH + H+ (R01248, EC 1.5.1.2). Catalysed by pyrroline-5-carboxylate reductase: proC (K1Y77_01605).
  L-Proline <=> (S)-1-Pyrroline-5-carboxylate. L-Proline + NADP+ <=> (S)-1-Pyrroline-5-carboxylate + NADPH + H+ (R01251, EC 1.5.1.2). Catalysed by pyrroline-5-carboxylate reductase: proC.
  L-Proline <=> (S)-1-Pyrroline-5-carboxylate. L-Proline + Quinone <=> (S)-1-Pyrroline-5-carboxylate + Hydroquinone (R01253, EC 1.5.5.2). Catalysed by RHH-type transcriptional regulator, proline utilization regulon repressor / proline dehydrogenase / delta 1-pyrroline-5-carboxylate dehydrogenase: putA (K1Y77_06285), putA (K1Y77_06295).
  ATP + Glycerol <=> ADP + sn-Glycerol 3-phosphate (R00847, EC 2.7.1.30). Catalysed by glycerol kinase: glpK (K1Y77_09360).
  CDP-diacylglycerol <=> Phosphatidylserine. CDP-diacylglycerol + L-Serine <=> CMP + Phosphatidylserine (R01800, EC 2.7.8.8). Catalysed by CDP-diacylglycerol---serine O-phosphatidyltransferase: pssA (K1Y77_02415).
  Phosphatidylserine <=> Phosphatidylethanolamine. Phosphatidylserine <=> Phosphatidylethanolamine + CO2 (R02055, EC 4.1.1.65). Catalysed by phosphatidylserine decarboxylase: asd (K1Y77_10455).
  Phosphatidate <=> CDP-diacylglycerol. CTP + Phosphatidate <=> Diphosphate + CDP-diacylglycerol (R01799, EC 2.7.7.41). Catalysed by phosphatidate cytidylyltransferase: K1Y77_13960.
  CDP-diacylglycerol <=> Phosphatidylcholine. CDP-diacylglycerol + Choline <=> CMP + Phosphatidylcholine (R05794, EC 2.7.8.24). Catalysed by phosphatidylcholine synthase: K1Y77_15495.
  Phosphatidate <=> 1-Acyl-sn-glycerol 3-phosphate. Phosphatidate + CoA <=> 1-Acyl-sn-glycerol 3-phosphate + Acyl-CoA (R02241, EC 2.3.1.51). Catalysed by 1-acyl-sn-glycerol-3-phosphate acyltransferase: K1Y77_00695.
  1,2-Diacyl-sn-glycerol <=> Phosphatidate. ATP + 1,2-Diacyl-sn-glycerol <=> ADP + Phosphatidate (R02240, EC 2.7.1.107). Catalysed by diacylglycerol kinase (ATP): K1Y77_02720.
  Phosphatidylethanolamine <=> Phosphatidyl-N-methylethanolamine. S-Adenosyl-L-methionine + Phosphatidylethanolamine <=> S-Adenosyl-L-homocysteine + Phosphatidyl-N-methylethanolamine (R02056, EC 2.1.1.17). Catalysed by phosphatidylethanolamine/phosphatidyl-N-methylethanolamine N-methyltransferase: K1Y77_02980.
  Phosphatidyl-N-methylethanolamine <=> Phosphatidyl-N-dimethylethanolamine. S-Adenosyl-L-methionine + Phosphatidyl-N-methylethanolamine <=> S-Adenosyl-L-homocysteine + Phosphatidyl-N-dimethylethanolamine (R03424, EC 2.1.1.71). Catalysed by phosphatidylethanolamine/phosphatidyl-N-methylethanolamine N-methyltransferase: K1Y77_02980.
